Path2Models BMID000000142410: Porphyrin and chlorophyll metabolism
Organism: Corynebacterium glutamicum (strain ATCC 13032 / K051)
25 reactions and 22 genes.
The model assigns no subsystems; reactions are grouped by the KEGG pathway of their KEGG reaction, so a group may be only a fragment of its pathway. Arrows are two-way because the pipeline did not curate directions.

reaction | equation | compartment | EC | gene rule | PMID
protoheme IX farnesyltransferase | H2O + heme b + Farnesyl diphosphate <-> diphosphate(3-) + ferroheme o | intracellular | 2.5.1.- | WA5_1511 | -
R07412 | ferroheme o <-> heme a | intracellular | - | WA5_1508 | -
L-glutamate:tRNA(Glu) ligase (AMP-forming) | ATP + L-glutamate + tRNA(Glu) <-> diphosphate(3-) + AMP + L-glutamyl-tRNA(Glu) | intracellular | 6.1.1.17, 6.1.1.24 | WA5_0233 or WA5_1244 | -
L-glutamate-semialdehyde: NADP+ oxidoreductase(L-glutamyl-tRNA(Glu)-forming) | H(+) + NADPH + L-glutamyl-tRNA(Glu) <-> (S)-4-amino-5-oxopentanoic acid zwitterion + NADP(+) + tRNA(Glu) | intracellular | 1.2.1.70 | WA5_0402 | -
(S)-4-Amino-5-oxopentanoate 4,5-aminomutase | 5-aminolevulinate <-> (S)-4-amino-5-oxopentanoic acid zwitterion | intracellular | 5.4.3.8 | WA5_0422 | -
R05222 | H(+) + GTP + adenosylcobinamide phosphate(1-) <-> diphosphate(3-) + adenosylcobinamide-GDP | intracellular | 2.7.7.62 | WA5_2119 | -
R05223 | H(+) + GMP(3-) + adenosylcobalamin <-> adenosylcobinamide-GDP + alpha-ribazole | intracellular | 2.7.8.26 | WA5_2121 | -
protoheme ferro-lyase (protoporphyrin-forming) | 2 H(+) + heme b <-> Fe(2+) + Protoporphyrin | intracellular | 4.99.1.1 | WA5_1479 | -
Fe(II):oxygen oxidoreductase | 4 H(+) + 4 Fe(2+) + dioxygen <-> 4 Fe(3+) + 2 H2O | intracellular | 1.16.3.1 | WA5_2439 | -
Hemoglobin:oxygen oxidoreductase (alpha-methylene-oxydizing, hydroxylating) | Fe(3+) + 3 H2O + carbon monoxide(1+) + biliverdin(2-) + FAD + globin <-> FADH2 + 3 dioxygen + hemoglobin | intracellular | 1.14.99.3 | WA5_2146 | -
protoporphyrinogen-IX:oxygen oxidoreductase | 3 hydrogen peroxide + Protoporphyrin <-> protoporphyrinogen(2-) + 3 dioxygen | intracellular | 1.3.3.4 | WA5_0421 | -
Coproporphyrinogen:oxygen oxidoreductase(decarboxylating) | 2 H(+) + dioxygen + coproporphyrinogen III(4-) <-> 2 CO(2) + 2 H2O + protoporphyrinogen(2-) | intracellular | 1.3.3.3 | WA5_2212 | -
coproporphyrinogen-III:S-adenosyl-L-methionine oxidoreductase(decarboxylating) | 2 CO(2) + 2 5'-deoxyadenosine + protoporphyrinogen(2-) + 2 L-methionine zwitterion <-> 2 S-adenosyl-L-methionine + coproporphyrinogen III(4-) | intracellular | 1.3.99.22 | WA5_2212 | -
S-adenosyl-L-methionine:uroporphyrin-III C-methyltransferase | H(+) + 2 S-adenosyl-L-homocysteine + dihydrosirohydrochlorin <-> 2 S-adenosyl-L-methionine + uroporphyrinogen III(8-) | intracellular | 2.1.1.107 | WA5_0414 or WA5_1923 | -
S-Adenosyl-L-methionine:1-precorrin-6Y C5,15-methyltransferase (C-12-decarboxylating) | 2 H(+) + CO(2) + precorrin-8X(7-) + 2 S-adenosyl-L-homocysteine <-> 2 S-adenosyl-L-methionine + precorrin-6B | intracellular | 2.1.1.132 | WA5_1428 | -
Uroporphyrinogen-III carboxy-lyase | 4 H(+) + uroporphyrinogen III(8-) <-> 4 CO(2) + coproporphyrinogen III(4-) | intracellular | 4.1.1.37 | WA5_0420 | -
Uroporphyrinogen I carboxy-lyase | 4 H(+) + uroporphyrinogen I <-> 4 CO(2) + coproporphyrinogen I | intracellular | 4.1.1.37 | WA5_0420 | -
Hydroxymethylbilane hydro-lyase(cyclizing) | H2O + uroporphyrinogen III(8-) <-> preuroporphyrinogen(8-) | intracellular | 4.2.1.75 | WA5_0414 | -
porphobilinogen:(4-[2-carboxyethyl]-3-[carboxymethyl]pyrrol-2-yl)methyltransferase (hydrolysing) | H2O + 4 porphobilinogen(1-) <-> 4 NH4(+) + preuroporphyrinogen(8-) | intracellular | 2.5.1.61, 4.2.1.24, 4.3.1.8 | WA5_0403 | -
protoporphyrinogen IX:menaquinone oxidoreductase | Protoporphyrin + 3 Menaquinol <-> protoporphyrinogen(2-) + 3 Menaquinone | intracellular | 1.3.5.3 | WA5_0421 | -
Magnesium-protoporphyrin IX chelatase | H2O + ATP + Mg(2+) + Protoporphyrin <-> 3 H(+) + ADP + phosphate + Mg-protoporphyrin | intracellular | 6.6.1.1 | WA5_1012 or WA5_1922 | -
5-aminolevulinate hydro-lyase (adding 5-aminolevulinate and cyclizing; porphobilinogen-forming) | H(+) + 2 H2O + porphobilinogen(1-) <-> 2 5-aminolevulinate | intracellular | 4.2.1.24 | WA5_0416 | -
Nicotinate-nucleotide:dimethylbenzimidazole phospho-D-ribosyltransferase | H(+) + alpha-ribazole 5'-phosphate(2-) + nicotinate <-> 5,6-dimethylbenzimidazole + nicotinate beta-D-ribonucleotide | intracellular | 2.4.2.21 | WA5_2120 | -
R05221 | H(+) + ADP + adenosylcobinamide phosphate(1-) <-> ATP + adenosylcobinamide | intracellular | 2.7.1.156 | WA5_2119 | -
R06558 | H(+) + GTP + adenosylcobinamide <-> H(+) + GDP(2-) + adenosylcobinamide phosphate(1-) | intracellular | 2.7.1.156 | WA5_2119 | -

Genes: WA5_2212, WA5_1511, WA5_1479, WA5_2439, WA5_1012, WA5_1922, WA5_0421, WA5_0420, WA5_0414, WA5_1923, WA5_0403, WA5_0416, WA5_0422, WA5_0402, WA5_0233, WA5_1244, WA5_2119, WA5_2121, WA5_2120, WA5_1508, WA5_1428, WA5_2146